One subsystem of Model Exported from COBRA Toolbox (emilpaulitz/PCM), a genome-scale metabolic model of Arabidopsis thaliana: 9 reactions and 24 genes.

1. 2-phospho-D-glycerate hydro-lyase (phosphoenolpyruvate-forming), EC 4.2.1.11
   2-Phosphoglycerate ⇌ H2O, water + Phosphoenolpyruvate  (chloroplast)
   Genes: LOC120071457 or lcl_NC_052350.1_prot_XP_038879680.1_32
   Rhea 10164, 10165; KEGG R00658; MetaNetX MNXR97932

2. D-Fructose-1,6-bisphosphate 1-phosphohydrolase, EC 3.1.3.11
   H2O, water + Fructose 1,6-bisphosphate → Orthophosphate + 2 H+, proton + D-Fructose 6-phosphate  (chloroplast)
   Genes: LOC120074274 or LOC120074415 or lcl_NC_052351.1_prot_XP_038883460.1_2097 or lcl_NC_052351.1_prot_XP_038883461.1_2098
   Rhea 11064, 11065; KEGG R00762; MetaNetX MNXR147046

3. ATP:D-fructose-6-phosphate 1-phosphotransferase, EC 2.7.1.11
   Adenosine 5-triphosphate + H+, proton + D-Fructose 6-phosphate → Adenosine 5-diphosphate + Fructose 1,6-bisphosphate  (chloroplast)
   Genes: LOC120089800 or lcl_NC_052359.1_prot_XP_038903125.1_930
   Rhea 16109, 16110; KEGG R00756; MetaNetX MNXR145952

4. ATP:3-phospho-D-glycerate 1-phosphotransferase, EC 2.7.2.3
   Adenosine 5-triphosphate + 3-Phosphoglycerate ⇌ Adenosine 5-diphosphate + 3-Phospho-D-glyceroyl phosphate  (chloroplast)
   Genes: LOC120088434 or lcl_NC_052353.1_prot_XP_038888438.1_1997 or lcl_NC_052353.1_prot_XP_038888461.1_1998 or lcl_NC_052358.1_prot_XP_038901653.1_939
   Rhea 14801, 14802; KEGG R01512; MetaNetX MNXR191159

5. Pyr kinase, EC 2.7.1.40
   Adenosine 5-diphosphate + Phosphoenolpyruvate + H+, proton → Adenosine 5-triphosphate + Pyruvate  (chloroplast)
   Genes: (PKp3 [At1g32440] and PKP-ALPHA [At3g22960]) or (PKP-ALPHA [At3g22960] and lcl_NC_052349.1_prot_XP_038874991.1_1431)
   Rhea 18157, 18158; KEGG R00200; MetaNetX MNXR103371

6. ATP:pyruvate,water phosphotransferase, EC 2.7.9.2
   H2O, water + Adenosine 5-triphosphate + Pyruvate → Orthophosphate + Adenosine 5-monophosphate + Phosphoenolpyruvate + 2 H+, proton  (chloroplast)
   Genes: GRMZM2G412611_T01.CDS
   Rhea 11364, 11365; KEGG R00199; MetaNetX MNXR103140
   Note: Evidence and GPR from Uniprot or BRENDA

7. D-fructose-1,6-bisphosphate D-glyceraldehyde-3-phosphate-lyase (glycerone-phosphate-forming), EC 4.1.2.13
   Fructose 1,6-bisphosphate ⇌ 4 H+, proton + Dihydroxyacetone phosphate + Glyceraldehyde 3-phosphate  (chloroplast)
   Genes: LOC120068269 or LOC120088277 or lcl_NC_052358.1_prot_XP_038901391.1_1934 or lcl_NC_052360.1_prot_XP_038875914.1_859
   Rhea 14729, 14730; KEGG R01068; MetaNetX MNXR153519

8. D-glyceraldehyde-3-phosphate aldose-ketose-isomerase, EC 5.3.1.1
   Glyceraldehyde 3-phosphate ⇌ Dihydroxyacetone phosphate  (chloroplast)
   Genes: LOC120089284 or lcl_NC_052358.1_prot_XP_038902633.1_1892
   Rhea 18585, 18586; KEGG R01015; MetaNetX MNXR146574

9. alpha-D-Glucose 6-phosphate ketol-isomerase, EC 5.3.1.9
   alpha-D-Glucose 6-phosphate ⇌ D-Fructose 6-phosphate  (chloroplast)
   Genes: LOC120075958 or lcl_NC_052352.1_prot_XP_038885647.1_913
   Rhea 11816, 11817; KEGG R02740; MetaNetX MNXR197739

Genes: LOC120071457, lcl_NC_052350.1_prot_XP_038879680.1_32, LOC120089800, lcl_NC_052359.1_prot_XP_038903125.1_930, LOC120074274, LOC120074415, lcl_NC_052351.1_prot_XP_038883460.1_2097, lcl_NC_052351.1_prot_XP_038883461.1_2098, LOC120089284, lcl_NC_052358.1_prot_XP_038902633.1_1892, LOC120068269, LOC120088277, lcl_NC_052358.1_prot_XP_038901391.1_1934, lcl_NC_052360.1_prot_XP_038875914.1_859, LOC120088434, lcl_NC_052353.1_prot_XP_038888438.1_1997, lcl_NC_052353.1_prot_XP_038888461.1_1998, lcl_NC_052358.1_prot_XP_038901653.1_939, LOC120075958, lcl_NC_052352.1_prot_XP_038885647.1_913, PKp3, PKP-ALPHA, lcl_NC_052349.1_prot_XP_038874991.1_1431, GRMZM2G412611_T01.CDS

Subsystem: MetaCyc:glycolysis I (from glucose 6-phosphate)